Alanine, aspartate and glutamate metabolism in an organism or community that the file does not name
Subsystem of SRR9275264.asm1 (Gibbons-Lab/2021_microbiome_course_data), a genome-scale metabolic model of an organism or community that the file does not name. It holds 3 reactions and 2 genes.
The model file names no subsystems; reactions are grouped by the subsystem or pathway that their identifiers have in BiGG, VMH, KEGG or MetaCyc, so a group may be only a fragment of its pathway.

1. 3-Aminopropanoate 2-oxoglutarate aminotransferase (3A2OA)
   2-Oxoglutarate + Beta-Alanine <=> L-Glutamate + Malonate semialdehyde  (cytosol)
   Genes: k141_14_75

2. MSADC
   H+ + Malonate semialdehyde <=> Acetaldehyde + CO2  (cytosol)

3. Aspartate 4-decarboxylase (ASP4DC), EC 4.1.1.12
   L-Aspartate + H+ => L-Alanine + CO2  (cytosol)
   Genes: k141_7_8